Shewanella_oneidensis_MR-1_SEED_model (yw595/SEED): Gamma-aminobutyrate (GABA) shunt
Organism: Shewanella oneidensis
7 reactions and 6 genes.
The model file names no subsystems; reactions are grouped by the subsystem or pathway that their identifiers have in BiGG, VMH, KEGG or MetaCyc, so a group may be only a fragment of its pathway.

1. rxn05126, EC 1.2.1.-
   H2O + NAD + gamma-glutamyl-gamma-butyraldehyde ⇌ NADH + 2 H+ + gamma-Glutamyl-GABA  (cytosol)
   Genes: peg.3155

2. gamma-glutamyl-gamma aminobutyric acid dehydrogenase, EC 1.2.1.-
   H2O + NADP + gamma-glutamyl-gamma-butyraldehyde ⇌ NADPH + 2 H+ + gamma-Glutamyl-GABA  (cytosol)
   Genes: peg.3155

3. L-Glutamine amidohydrolase, EC 3.5.1.38
   H2O + L-Glutamine → NH3 + L-Glutamate  (cytosol)
   Genes: peg.3038

4. 4-Aminobutanoate:2-oxoglutarate aminotransferase, EC 2.6.1.19
   2-Oxoglutarate + GABA ⇌ L-Glutamate + 4-Oxobutanoate  (cytosol)
   Genes: peg.1147

5. L-Glutamate 1-carboxy-lyase, EC 4.1.1.19
   L-Glutamate + H+ → CO2 + GABA  (cytosol)
   Genes: peg.1585

6. L-Glutamate:ferredoxin oxidoreductase (transaminating), EC 1.4.7.1
   2 L-Glutamate + 2 Oxidizedferredoxin ⇌ 2-Oxoglutarate + L-Glutamine + 2 H+ + 2 Reducedferredoxin  (cytosol)
   Genes: peg.681

7. Succinate-semialdehyde:NADP+ oxidoreductase, EC 1.2.1.16, 1.2.1.79
   H2O + NADP + 4-Oxobutanoate ⇌ NADPH + Succinate + 2 H+  (cytosol)
   Genes: peg.1146

Genes: peg.3038, peg.3155, peg.1146, peg.1147, peg.1585, peg.681